Fatty acid biosynthesis in Limosilactobacillus mucosae
Subsystem of Lactobacillus mucosae strain KHPC15 (Tjmoutinho/Lactobacillus), a genome-scale metabolic model of Limosilactobacillus mucosae. It holds 18 reactions and 4 genes.
The model file names no subsystems; reactions are grouped by the subsystem or pathway that their identifiers have in BiGG, VMH, KEGG or MetaCyc, so a group may be only a fragment of its pathway.

- NADH + 2 H+ + (2E)-Dodecenoyl-[acp] → NAD + Dodecanoyl-ACP in the cytosol. Dodecanoyl-[acyl-carrier protein]:malonyl-CoA C-acyltransferase(decarboxylating, oxoacyl- and enoyl-reducing) (EC 1.3.1.9, 2.3.1.86), encoded by 97478_._22_._peg_._345.
- Dodecanoyl-ACP + Malonyl-acyl-carrierprotein- → CO2 + 3-oxotetradecanoyl-acp + ACP in the cytosol. dodecanoyl-[acyl-carrier-protein]:malonyl-[acyl-carrier-protein] C-acyltransferase (decarboxylating) (EC 2.3.1.179, 2.3.1.180, 2.3.1.41), encoded by 97478_._22_._peg_._335 and 97478_._22_._peg_._339.
- CoA + H+ + hexadecanoyl-acp ⇌ Palmitoyl-CoA + ACP in the cytosol. [Acyl-carrier-protein] acetyltransferase, encoded by 97478_._22_._peg_._337.
- H+ + Malonyl-CoA + ACP ⇌ CoA + Malonyl-acyl-carrierprotein- in the cytosol. Malonyl-CoA:[acyl-carrier-protein] S-malonyltransferase (EC 2.3.1.39, 2.3.1.85, 2.3.1.86), encoded by 97478_._22_._peg_._337.
- Butyryl-ACP + Malonyl-acyl-carrierprotein- → CO2 + 3-Oxohexanoyl-[acp] + ACP in the cytosol. butyryl-[acyl-carrier protein]:malonyl-[acyl-carrier-protein] C-acyltransferase (decarboxylating) (EC 2.3.1.179, 2.3.1.180, 2.3.1.41), encoded by 97478_._22_._peg_._335 and 97478_._22_._peg_._339.
- Acetyl-CoA + ACP ⇌ CoA + Acetyl-ACP in the cytosol. acetyl-CoA:[acyl-carrier-protein] S-acetyltransferase (EC 2.3.1.179, 2.3.1.180, 2.3.1.38), encoded by 97478_._22_._peg_._335 and 97478_._22_._peg_._339.
- Malonyl-acyl-carrierprotein- + Acetyl-ACP → CO2 + Acetoacetyl-ACP + ACP in the cytosol. Acyl-[acyl-carrier-protein]:malonyl-[acyl-carrier-protein] C-acyltransferase (decarboxylating) (EC 2.3.1.179, 2.3.1.180, 2.3.1.41), encoded by 97478_._22_._peg_._335 and 97478_._22_._peg_._339.
- H+ + Hexanoyl-ACP + Malonyl-acyl-carrierprotein- → CO2 + 3-oxooctanoyl-acp + ACP in the cytosol. hexanoyl-[acyl-carrier protein]:malonyl-[acyl-carrier-protein] C-acyltransferase (decarboxylating) (EC 2.3.1.179, 2.3.1.180, 2.3.1.41), encoded by 97478_._22_._peg_._335 and 97478_._22_._peg_._339.
- Decanoyl-ACP + Malonyl-acyl-carrierprotein- → CO2 + 3-oxododecanoyl-acp + ACP in the cytosol. Decanoyl-[acyl-carrier protein]:malonyl-[acyl-carrier-protein] C-acyltransferase (decarboxylating) (EC 2.3.1.179, 2.3.1.180, 2.3.1.41), encoded by 97478_._22_._peg_._335 and 97478_._22_._peg_._339.
- Myristoyl-ACP + Malonyl-acyl-carrierprotein- → CO2 + 3-oxohexadecanoyl-acp + ACP in the cytosol. Tetradecanoyl-[acyl-carrier protein]:malonyl-[acyl-carrier-protein] C-acyltransferase (decarboxylating) (EC 2.3.1.179, 2.3.1.180, 2.3.1.41), encoded by 97478_._22_._peg_._335 and 97478_._22_._peg_._339.
- Octanoyl-ACP + Malonyl-acyl-carrierprotein- → CO2 + 3-oxodecanoyl-acp + ACP in the cytosol. Octanoyl-[acyl-carrier protein]:malonyl-[acyl-carrier-protein] C-acyltransferase (decarboxylating) (EC 2.3.1.179, 2.3.1.180, 2.3.1.41), encoded by 97478_._22_._peg_._335 and 97478_._22_._peg_._339.
- NADH + 2 H+ + (2E)-Decenoyl-[acp] → NAD + Decanoyl-ACP in the cytosol. Decanoyl-[acyl-carrier protein]:malonyl-CoA C-acyltransferase(decarboxylating, oxoacyl- and enoyl-reducing) (EC 1.3.1.9, 2.3.1.86), encoded by 97478_._22_._peg_._345.
- NADH + 2 H+ + But-2-enoyl-[acyl-carrier protein] → NAD + Butyryl-ACP in the cytosol. Butyryl-[acyl-carrier protein]:malonyl-CoA C-acyltransferase(decarboxylating, oxoacyl- and enoyl-reducing) (EC 1.3.1.9, 2.3.1.86), encoded by 97478_._22_._peg_._345.
- NADH + H+ + (2E)-Octadecenoyl-[acp] ⇌ NAD + Stearoyl-[acyl-carrier protein] in the cytosol. rxn07579 (EC 1.3.1.-, 1.3.1.9), encoded by 97478_._22_._peg_._345.
- NADH + H+ + (2E)-Octenoyl-[acp] → NAD + Octanoyl-ACP in the cytosol. Octanoyl-[acyl-carrier protein]:malonyl-CoA C-acyltransferase(decarboxylating, oxoacyl- and enoyl-reducing) (EC 1.3.1.9, 2.3.1.86), encoded by 97478_._22_._peg_._345.
- NADH + H+ + (2E)-Hexadecenoyl-[acp] → NAD + hexadecanoyl-acp in the cytosol. Hexadecanoyl-[acyl-carrier protein]:malonyl-CoA C-acyltransferase(decarboxylating, oxoacyl- and enoyl-reducing) (EC 1.3.1.9, 2.3.1.86), encoded by 97478_._22_._peg_._345.
- NADH + 2 H+ + (2E)-Tetradecenoyl-[acp] → NAD + Myristoyl-ACP in the cytosol. Tetradecanoyl-[acyl-carrier protein]:malonyl-CoA C-acyltransferase(decarboxylating, oxoacyl- and enoyl-reducing) (EC 1.3.1.9, 2.3.1.86), encoded by 97478_._22_._peg_._345.
- NADH + H+ + (2E)-Hexenoyl-[acp] → NAD + Hexanoyl-ACP in the cytosol. Hexanoyl-[acyl-carrier protein]:malonyl-CoA C-acyltransferase(decarboxylating, oxoacyl- and enoyl-reducing) (EC 1.3.1.9, 2.3.1.86), encoded by 97478_._22_._peg_._345.

Genes: 97478_._22_._peg_._335, 97478_._22_._peg_._339, 97478_._22_._peg_._345, 97478_._22_._peg_._337